E. coli iJR904 (bioasp/meneco-pp): Histidine metabolism
Organism: an organism or community that the file does not name
7 reactions.
The model file names no subsystems; reactions are grouped by the subsystem or pathway that their identifiers have in BiGG, VMH, KEGG or MetaCyc, so a group may be only a fragment of its pathway.

- H2O + L-Histidinol phosphate => Phosphate + L-Histidinol in the cytosol. Histidinol-phosphatase (EC 3.1.3.15), no gene assigned.
- H2O + L-Histidinol + 2 NAD+ => 3 H+ + his-L + 2 NADH in the cytosol. Histidinol dehydrogenase (EC 1.1.1.23), no gene assigned.
- H2O + 1-(5-Phosphoribosyl)-AMP => 1-(5-Phosphoribosyl)-5-[(5-phosphoribosylamino)methylideneamino]imidazole-4-carboxamide in the cytosol. Phosphoribosyl-AMP cyclohydrolase (EC 3.5.4.19), no gene assigned.
- 1-(5-Phosphoribosyl)-5-[(5-phosphoribosylamino)methylideneamino]imidazole-4-carboxamide <=> 5-[(5-phospho-1-deoxyribulos-1-ylamino)methylideneamino]-1-(5-phosphoribosyl)imidazole-4-carboxamide in the cytosol. 1-(5-phosphoribosyl)-5-[(5-phosphoribosylamino)methylideneamino)imidazole-4-carboxamide isomerase (EC 5.3.1.16), no gene assigned.
- gln-L + 5-[(5-phospho-1-deoxyribulos-1-ylamino)methylideneamino]-1-(5-phosphoribosyl)imidazole-4-carboxamide => H+ + glu-L + D-erythro-1-(Imidazol-4-yl)glycerol 3-phosphate + 5-Amino-1-(5-Phospho-D-ribosyl)imidazole-4-carboxamide in the cytosol. Imidazole-glycerol-3-phosphate synthase (EC 2.4.2.-, 4.1.3.-, 4.3.2.), no gene assigned.
- ATP C10H12N5O13P3 + Alpha-D-Ribose 5-phosphate <=> H+ + AMP C10H12N5O7P + 5-Phospho-alpha-D-ribose 1-diphosphate in the cytosol. Phosphoribosylpyrophosphate synthetase (EC 2.7.6.1), no gene assigned.
- ATP C10H12N5O13P3 + 5-Phospho-alpha-D-ribose 1-diphosphate => 1-(5-Phosphoribosyl)-ATP + Diphosphate in the cytosol. ATP phosphoribosyltransferase (EC 2.4.2.17), no gene assigned.